2702.491 (emmamglass/bacterialvaginosis_interactions): Reactions with no subsystem
Organism: Gardnerella vaginalis
90 reactions and 34 genes.
The model names genes by KEGG entries, such as rpe:RPE_1761. These are probably homologs, not this organism's own genes.

- Adenylylselenate + ATP <-> 3'-Phosphoadenylylselenate + ADP + H+ in the cytosol. ATP:adenylylsulfate 3'-phosphotransferase (EC 2.7.1.25), encoded by rpe:RPE_1761 or gak:X907_0578 or azt:TSH58p_03810.
- 2 GTP <-> cdiGMP + 2 PPi + 2 H+ in the cytosol. Pled (EC 2.7.7.65), encoded by dto:TOL2_C38020 or ccro:CMC5_067180 or pcay:FRD00_28285 or mbu:Mbur_1899.
- Starch <-> Dextrin in the cytosol. Alpha-Amylase, Amy3, Putative / 1,4-Alpha-D-Glucan Glucanohydrolase, Putative (EC 3.2.1.1), encoded by gva:HMPREF0424_0609.
- N-Acetylmuramoyl-Ala + H2O <-> N-Acetyl-D-muramoate + L-Alanine in the cytosol. N-Acetylmuramoyl-Ala amidohydrolase (EC 3.5.1.28), encoded by cth:Cthe_0605 or aur:HMPREF9243_1865 or lbh:Lbuc_2119.
- L-ala-L-leu + H2O <-> L-Alanine + L-Leucine in the cytosol. aminopeptidase (ala-leu), no gene assigned.
- L-met-L-ala + H2O <-> L-Alanine + L-Methionine in the cytosol. aminopeptidase (met-ala), no gene assigned.
- L-ala-L-gln + H2O <-> L-Alanine + L-Glutamine in the cytosol. aminopeptidase (ala-gln), no gene assigned.
- 0.05 L-Histidine + 0.5 L-Alanine + 0.25 L-Arginine + 0.5 L-Asparagine + 0.5 L-Aspartate + 0.05 L-Cysteine + 0.25 L-Glutamine + 0.5 L-Glutamate + 0.5 Glycine + 0.5 L-Isoleucine + 0.5 L-Leucine + 0.5 L-Lysine + 0.25 L-Methionine + 0.5 L-Phenylalanine + 0.25 L-Proline + 0.5 L-Serine + 0.5 L-Threonine + 0.05 L-Tryptophan + 0.25 L-Tyrosine + 0.5 L-Valine + H2O + 20 ATP -> Protein biosynthesis + 20 ADP + 20 Phosphate in the cytosol. Protein biosynthesis, no gene assigned.
- 0.4 Protein biosynthesis + 0.15 RNA transcription + 0.05 DNA replication + 0.05 Lipid + 0.2 Cell Wall polymer + 0.2 Cofactor Pool + 20 H2O + 20 ATP -> Biomass + 20 ADP + 20 Phosphate in the cytosol. Biomass Reaction, no gene assigned.
- L-ala-L-his + H2O <-> L-Alanine + L-Histidine in the cytosol. aminopeptidase (ala-his), no gene assigned.
- L-Glutamine + Chorismate -> Pyruvate + L-Glutamate + H+ + ABEE in the cytosol. para-aminobenzoate synthetase component II, no gene assigned.
- 2-Hydroxyethyl-ThPP + Pyruvate <-> (2S)-2-hydroxy-2-methyl-3-oxobutanoate + TPP in the cytosol. (S)-2-Acetolactate pyruvate-lyase (carboxylating) (EC 2.2.1.6), encoded by gva:HMPREF0424_1043.
- 2-Oxobutyrate + 2-Hydroxyethyl-ThPP <-> 2-Aceto-2-hydroxybutanoate + TPP in the cytosol. (S)-2-Aceto-2-hydroxybutanoate pyruvate-lyase (carboxylating) (EC 2.2.1.6), encoded by gva:HMPREF0424_1043.
- Pyruvate + 2-Hydroxyethyl-ThPP <-> TPP + ALCTT in the cytosol. 2-Acetolactate pyruvate-lyase (carboxylating) (EC 2.2.1.6), encoded by gva:HMPREF0424_1043.
- H2O + 1.5 O2 + Phosphate + Pyruvate + H+ <-> CO2 + 2 H2O2 + Acetylphosphate in the cytosol. Pyruvate Oxidase (2), no gene assigned.
- 0.005 ABEE + 0.005 Mn2+ + 0.005 Ca2+ + 0.005 Fe2+ + 0.005 K+ + 0.005 BIOT + 0.005 PAN + 0.005 Pyridoxol + 0.005 Folate + 0.005 Nicotinamide + 0.005 Riboflavin + 0.005 Thiamin + 0.005 Co2+ + 0.005 Mg + 0.005 Na+ + 0.005 Cl- + 0.005 Acetyl-CoA + 0.0005 CoA + 0.0005 FAD + 0.005 NAD + 0.005 NADH + 0.005 NADP + 0.005 NADPH + 0.005 ATP + 0.005 ADP + 0.5 Phosphate + 0.005 PPi + 0.005 GTP + 0.005 GDP -> Cofactor Pool in the cytosol. Cofactor Pool, no gene assigned.
- ATP + H2CO3 + Holo-[carboxylase] <-> Carboxybiotin-carboxyl-carrier protein + ADP + Phosphate + H+ in the cytosol. biotin carboxylase (EC 6.3.4.14), encoded by gva:HMPREF0424_1199.
- H2S2O3 + O-Acetyl-L-serine + trdrd <-> Sulfite + Acetate + H+ + L-Cysteine + trdox in the cytosol. O3-Acetyl-L-serine acetate-lyase (adding hydrogen sulfide) (EC 2.5.1.47, 2.5.1.49), encoded by gva:HMPREF0424_0549 or gva:HMPREF0424_0640 or pfla:Pflav_073950.
- Citrate <-> Acetate + Oxaloacetate in the cytosol. Citrate Oxaloacetate-Lyase (Forming Acetate From The Pro-S Carboxymethyl Group Of Citrate) (EC 4.1.3.6), no gene assigned.
- 3 H2O + NADP + H2S <-> NADPH + 5 H+ + Sulfite in the cytosol. Hydrogen Sulfide Nadp Oxidoreductase, no gene assigned.
- APS + trdrd <-> AMP + H+ + Sulfite + trdox in the cytosol. Amp,Sulfite:Thioredoxin-Disulfide Oxidoreductase(Adenosine-5'-Phosphosulfate-Forming) (EC 1.8.4.10), no gene assigned.
- H2O + ATP + Selenomethionine <-> Se-Adenosylselenomethionine + Phosphate + PPi + H+ in the cytosol. Atp:L-Selenomethione S-Adenosyltransferase (EC 2.5.1.6), encoded by gva:HMPREF0424_0913.
- ATP + D-Fructose <-> D-fructose-6-phosphate + ADP + H+ in the cytosol. Fructokinase (EC 2.7.1.1, 2.7.1.4), encoded by gva:HMPREF0424_0462.
- UDP-L-arabinofuranose <-> UDP-L-arabinose in the cytosol. Os03g0599800 protein (EC 5.4.99.30), encoded by lacy:A4V08_23345 or gva:HMPREF0424_1179.
- ATP + N-Acetyl-beta-D-glucosamine <-> 2-acetamido-2-deoxy-1-O-phosphonato-alpha-D-glucopyranose + ADP + H+ in the cytosol. ATP:N-acetyl-D-glucosamine 1-phosphotransferase (EC 2.7.1.162), encoded by mro:MROS_1678.
- Base Q + tRNA guanine <-> tRNA queuine + Guanine in the cytosol. tRNA-guanine:queuine tRNA-ribosyltransferase (EC 2.4.2.29), encoded by gva:HMPREF0424_1343.
- Monocarboxylic acid amide + H2O <-> Carboxylic acid + NH3 in the cytosol. Monocarboxylic acid amide amidohydrolase (EC 3.5.1.4), encoded by lagg:B0E33_10030.
- 14 Farnesylfarnesylgeraniol + 37 1-4-Dihydroxy-2-naphthoate <-> 47 2dmmq7 + 27 CO2 + 14 PPi + 135 H+ in the cytosol. R05617_c, encoded by gva:HMPREF0424_0615.
- Cobalt-precorrin 6B + 2 S-Adenosyl-L-methionine <-> Cobalt-precorrin 8 + CO2 + 2 S-Adenosyl-homocysteine + H+ in the cytosol. precorrin-6Y C5,15-methyltransferase (decarboxylating) (EC 2.1.1.132), encoded by lmh:LMHCC_1455.
- dTDPglucose <-> dTDP-galactose in the cytosol. dTDPglucose 4-epimerase (EC 5.1.3.2), encoded by gva:HMPREF0424_1119.
- Cyanoglycoside + H2O <-> Cyanohydrin + D-Glucose in the cytosol. Cyanoglycoside glucohydrolase (EC 3.2.1.21), encoded by noa:BKM31_32915.
- D-Glucose + Galactose -> LACT + H2O in the cytosol. B-Galactosidase (EC 3.2.1.108, 3.2.1.23), encoded by soi:I872_08150.
- tRNA with a 3' cytidine + CTP <-> tRNA with a 3' CC + PPi + H+ in the cytosol. CTP:tRNA cytidylyltransferase (EC 2.7.7.72), encoded by chu:CHU_2535.
- tRNA with a 3' CC + ATP <-> tRNA with a 3' CCA end + PPi + H+ in the cytosol. ATP:tRNA adenylyltransferase (EC 2.7.7.72), encoded by chu:CHU_2535.
- NAD + 4-(Phosphonooxy)-threonine -> NADH + CO2 + 3-Amino-2-oxopropyl phosphate in the cytosol. 4-(phosphonooxy)threonine:NAD oxidoreductase (EC 1.1.1.262), encoded by rhj:HZY79_12550.
- Dethiobiotin + H2O + ATP + 2 NAD + H2S -> 2 NADH + PPi + AMP + 3 H+ + BIOT in the cytosol. Biotin synthase, no gene assigned.
- 12 Reduced-ferredoxins + 40 H2O + 40 ATP + N2 <-> 12 Oxidized-ferredoxins + 40 ADP + 40 Phosphate + 2 NH3 + 26 H+ + 3 H2 in the cytosol. rxn41598_c (EC 1.18.6.2), no gene assigned.
- Acetyl-CoA + Glycine + H2 -> CoA + L-Threonine in the cytosol. Threonine dehydrogenase, no gene assigned.
- 1,2-Diacyl-sn-glycerol ditetradecanoyl + UDP-glucose <-> Monoglucosyl-1,2 dimyristoylglycerol + UDP in the cytosol. myristoyl-UDP-glucosyltransferase (monoglucosyl), no gene assigned.
- UDP-glucose + Monoglucosyl-1,2 dimyristoylglycerol <-> Diglucosyl-1,2 dimyristoylglycerol + UDP in the cytosol. myristoyl-UDP-glucosyltransferase (diglucosyl), no gene assigned.
- 0.005 Phosphatidylglycerophosphate ditetradecanoyl + 0.005 Phosphatidylglycerophosphate dihexadecanoyl + 0.005 Phosphatidylglycerol dioctadecanoyl + 0.005 Diglucosyl-1,2 dipalmitoylglycerol + 0.005 Diglucosyl-1,2 dimyristoylglycerol + 0.005 Monoglucosyl-1,2 dipalmitoylglycerol + 0.005 Monoglucosyl-1,2 dimyristoylglycerol -> Lipid in the cytosol. Lipid composition, no gene assigned.
- 3 O2 + 6 H+ + ProtoporphyrinogenIX <-> 6 H2O + Protoporphyrin in the cytosol. Protoporphyrinogen oxidase (EC 1.3.3.4), no gene assigned.
- ProtoporphyrinogenIX <-> 6 H+ + Protoporphyrin in the cytosol. protoporphyrinogen oxidase anaerobic, no gene assigned.
- CDP-1,2-dihexadecanoylglycerol + Glycerol-3-phosphate <-> Phosphatidylglycerophosphate dihexadecanoyl + CMP in the cytosol. Phosphatidylglycerol synthase (n-C16:0) (EC 2.7.8.5), no gene assigned.
- ATP + UDP-MurNAc + L-alanine-D-glutamate-meso-2,6-diaminoheptanedioate-D-alanine <-> UDP-N-acetylmuramoyl-L-alanyl-D-gamma-glutamyl-meso-2,6-diaminopimelate-D-alanine + ADP + Phosphate + H+ in the cytosol. UDP-N-acetylmuramate:L-alanyl-gamma-D-glutamyl-meso-diaminopimelate-D-alanine ligase, no gene assigned.
- UDP-N-acetylmuramoyl-L-alanyl-D-gamma-glutamyl-meso-2,6-diaminopimelate-D-alanine + H2O <-> D-Alanine + UDP-N-acetylmuramoyl-L-alanyl-D-gamma-glutamyl-meso-2-6-diaminopimelate in the cytosol. UDP-N-acetylmuramoyl-L-alanyl-D-gamma-glutamyl-meso-2,6-diaminopimelate-D-alanine L,D-carboxypeptidase, no gene assigned.
- N-Acetyl-beta-D-mannosaminyl-1,4-N-acetyl-D- glucosaminyldiphosphoundecaprenol + CDPglycerol -> CMP + Teichoic acid in the cytosol. Teichoic acid biosynthesis, no gene assigned.
- 0.05 Teichoic acid + 1.5 generic peptidoglycan (mass) -> Cell Wall polymer in the cytosol. Gram positive cell wall biosynthesis, no gene assigned.
- L-Prolinylglycine + H2O -> Glycine + 2 H+ + L-Proline in the cytosol. aminopeptidase (pro-gly) (EC 3.4.11.2), no gene assigned.
- CDP-1,2-ditetradecanoylglycerol + H2O <-> 1,2-ditetradecanoyl-sn-glycerol 3-phosphate + CMP + H+ in the cytosol. CDP-Diacylglycerol pyrophostatase (n-C14:0) (EC 3.6.1.26), no gene assigned.
- ATP + 1,2-Diacyl-sn-glycerol ditetradecanoyl <-> ADP + 1,2-ditetradecanoyl-sn-glycerol 3-phosphate in the cytosol. diacylglycerol kinase (n-C14:0) (EC 2.7.1.107), no gene assigned.
- H+ + Myristoyl-CoA + 1-tetradecanoyl-sn-glycerol 3-phosphate <-> CoA + 1,2-ditetradecanoyl-sn-glycerol 3-phosphate in the cytosol. myristoyl-1-acylglycerol-3-phosphate O-acyltransferase (EC 2.3.1.51), no gene assigned.
- 3 Quinolinate + H+ + 5 PRPP -> 6 PPi + 13 CO + 3 Nicotinate ribonucleotide in the cytosol. Nicotinate Nucleotide Pyrophosphate Phosphoribosyltransferase Carboxylating, no gene assigned.
- ATP + CoA + tetracosanoate -> Lignoceroyl-CoA + PPi + AMP + H+ in the cytosol. fatty-acid--CoA ligase (n-C24:0), peroxisomal, no gene assigned.
- 3 H2O + 3 NAD + 3 O2 + 3 CoA + Lignoceroyl-CoA <-> 3 NADH + 3 Acetyl-CoA + 3 H2O2 + 3 H+ + strcoa in the cytosol. fatty acid oxidation (tetradecansoyl-CoA), peroxisomal, no gene assigned.
- Tetradecenoyl-CoA + 6 H2O + 6 NAD + 5 O2 + 6 CoA <-> 6 NADH + 7 Acetyl-CoA + 5 H2O2 + 7 H+ in the cytosol. Fatty acid oxidation (double bond on odd num. carbon), peroxisomal, no gene assigned.
- H+ + strcoa + 1-octadecanoyl-sn-glycerol 3-phosphate <-> CoA + 1,2-dioctadecanoyl-sn-glycerol 3-phosphate in the cytosol. stearoyl-1-acylglycerol-3-phosphate O-acyltransferase (EC 2.3.1.51), no gene assigned.
- cardiolipin tetraoctadecanoyl + H2O <-> 1,2-dioctadecanoyl-sn-glycerol 3-phosphate + Phosphatidylglycerol dioctadecanoyl in the cytosol. cardiolipin hydrolase (periplasm, n-C18:0), no gene assigned.
- 2 Phosphatidylglycerol dioctadecanoyl <-> cardiolipin tetraoctadecanoyl + Glycerol in the cytosol. cardiolipin synthase (periplasmic, n-C18:0), no gene assigned.
- ADP + GTP + H+ <-> H2O + Phosphate + AppppA in the cytosol. 5',5'''-P-1,P-4-tetraphosphate phosphorylase, no gene assigned.
- NH3 + ribose-5-phosphate + Glyceraldehyde3-phosphate -> Pyridoxal phosphate + 4 H2O + Phosphate + H+ in the cytosol. Pyridoxal 5'-Phosphate Synthase (Glutamine Hydrolyzing) (EC 4.3.3.6), no gene assigned.
- Ornithine + p-hydroxyphenylpyruvate <-> L-Tyrosine + L-Glutamate5-semialdehyde in the cytosol. Ornithine Ketoacid Aminotransferase (EC 2.6.1.13), no gene assigned.
- Fructoselysine 6-phosphate + H2O <-> L-Lysine + 6-O-phosphonato-alpha-D-glucopyranose in the cytosol. R08125 (EC 3.5.-.-), no gene assigned.
- NADP + 6-O-phosphonato-alpha-D-glucopyranose <-> NADPH + H+ + 6-phospho-D-glucono-1-5-lactone in the cytosol. Glucose 6-Phosphate Dehydrogenase (G6P-A) (EC 1.1.1.49), encoded by gva:HMPREF0424_0185.
- 3 H2O + 3 NADPH + Selenide <-> 3 NADP + 10 H+ + Selenite in the cytosol. Hydrogen selenide:NADP+ oxidoreductase (EC 1.8.1.2), no gene assigned.
- 3 H2O + Selenide + 6 Oxidizedferredoxin <-> 7 H+ + Selenite + 6 Reducedferredoxin in the cytosol. Hydrogen-sulfide:ferredoxin oxidoreductase (EC 1.8.7.1), no gene assigned.
- Myristoyl-CoA + Glycerol-3-phosphate <-> 1-tetradecanoyl-sn-glycerol 3-phosphate + CoA in the cytosol. myristoyl-glycerol-3-phosphate O-acyltransferase (EC 2.3.1.15), no gene assigned.
- ATP + NH3 + L-Aspartate -> L-Asparagine + ADP + Phosphate + H+ in the cytosol. L-Aspartate:ammonia ligase (ADP-forming) (EC 6.3.1.4), no gene assigned.
- UTP + N-Acetyl-D-glucosamine1-phosphate <-> PPi + UDP-N-acetyl-D-mannosamine in the cytosol. Utp-Monosaccharide-1-Phosphate Uridylyltransferase (EC 2.7.7.64), no gene assigned.
- 0.5 CTP + 0.5 UTP + 2 ATP + 0.5 GTP + H2O -> RNA transcription + 2 ADP + 2 Phosphate + PPi in the cytosol. RNA transcription, no gene assigned.
- Glycerol-3-phosphate + CDP-1,2-ditetradecanoylglycerol <-> Phosphatidylglycerophosphate ditetradecanoyl + CMP in the cytosol. Phosphatidylglycerol synthase (n-C14:0) (EC 2.7.8.5), no gene assigned.
- 7 Isopentenyldiphosphate + Farnesyldiphosphate <-> 7 PPi + 7 H+ + (E,E,E,E,E,E,E,Z,Z) Decaprenyl diphosphate in the cytosol. Decaprenyl diphosphate synthase, no gene assigned.
- (E,E,E,E,E,E,E,Z,Z) Decaprenyl diphosphate + Isopentenyldiphosphate <-> PPi + H+ + Bactoprenyl diphosphate in the cytosol. undecaprenyl-diphosphate synthase, no gene assigned.
- NADPH + O2 + 2 H+ + Myristoyl-CoA <-> 2 H2O + NADP + Tetradecenoyl-CoA in the cytosol. Myristicoyl-CoA desaturase (n-C14:0CoA -> n-C14:1CoA), no gene assigned.
- Isopentenyldiphosphate + Farnesylfarnesylgeraniol -> Solanesyl diphosphate + PPi + H+ in the cytosol. (E)-Octaprenyl-Diphosphate:Isopentenyl-Diphosphate Octaprenyltranstransferase (EC 2.5.1.-, 2.5.1.84, 2.5.1.85), no gene assigned.
- Solanesyl diphosphate + Isopentenyldiphosphate -> (2E,6E,10E,14E,18E,22E,26E,30E,34E)-3,7,11,15,19,23,27,31,35,39-decamethyltetraconta-2,6,10,14,18,22,26,30,34,38-decaen-1-yl diphosphate + PPi + H+ in the cytosol. OPPSYN-RXN (EC 2.5.1.-), no gene assigned.
- Isopentenyldiphosphate + (2E,6E,10E,14E,18E,22E,26E,30E,34E)-3,7,11,15,19,23,27,31,35,39-decamethyltetraconta-2,6,10,14,18,22,26,30,34,38-decaen-1-yl diphosphate -> PPi + H+ + Bactoprenyl diphosphate in the cytosol. undecaprenyl-diphosphate synthase, no gene assigned.
- 1,2-Diacyl-sn-glycerol dihexadecanoyl + UDP-glucose <-> UDP + Monoglucosyl-1,2 dipalmitoylglycerol in the cytosol. palmitoyl-UDP-glucosyltransferase (monoglucosyl), no gene assigned.
- Monoglucosyl-1,2 dipalmitoylglycerol + UDP-glucose <-> Diglucosyl-1,2 dipalmitoylglycerol + UDP in the cytosol. palmitoyl-UDP-glucosyltransferase (diglucosyl), no gene assigned.
- ATP + 1,2-Diacyl-sn-glycerol dihexadecanoyl <-> ADP + 1,2-dihexadecanoyl-sn-glycerol 3-phosphate in the cytosol. diacylglycerol kinase (n-C16:0) (EC 2.7.1.107), no gene assigned.
- 1-hexadecanoyl-sn-glycerol 3-phosphate + Palmitoyl-CoA <-> 1,2-dihexadecanoyl-sn-glycerol 3-phosphate + CoA in the cytosol. palmitoyl-1-acylglycerol-3-phosphate O-acyltransferase (EC 2.3.1.51), no gene assigned.
- CDP-1,2-dihexadecanoylglycerol + H2O <-> CMP + H+ + 1,2-dihexadecanoyl-sn-glycerol 3-phosphate in the cytosol. CDP-Diacylglycerol pyrophostatase (n-C16:0) (EC 3.6.1.26), no gene assigned.
- UTP + 6-O-phosphonato-beta-D-fructofuranose <-> UDP + H+ + 1,6-di-O-phosphonato-beta-D-fructofuranose in the cytosol. UTP:D-fructose-6-phosphate 1-phosphotransferase (EC 2.7.1.11), no gene assigned.
- CTP + 6-O-phosphonato-beta-D-fructofuranose <-> 1,6-di-O-phosphonato-beta-D-fructofuranose + H+ + CDP in the cytosol. CTP:D-fructose-6-phosphate 1-phosphotransferase (EC 2.7.1.11), no gene assigned.
- Undecaprenyl-diphospho-N-acetylmuramoyl-(N-acetylglucosamine)-L-alanyl-gamma-D-glutamyl-L-lysyl-D-alanyl-D-alanine + Undecaprenyl-diphospho-N-acetylmuramoyl--N-acetylglucosamine-L-ala-D-glu-meso-2-6-diaminopimeloyl-D-ala-D-ala + 4 ATP + H2O -> generic peptidoglycan (mass) + Bactoprenyl diphosphate + 0.5 D-Alanine + 4 ADP + 4 Phosphate in the cytosol. Peptidoglycan synthesis, no gene assigned.
- H2O + CoA -> Adenosine 3-5-bisphosphate + 2 H+ + Phosphopantetheine in the cytosol. AcylCarrierProteinSynthase, no gene assigned.
- Adenosine 3-5-bisphosphate + H2O -> Phosphate + AMP in the cytosol. 3'(2'),5'-BISPHOSPHATE-NUCLEOTIDASE-RXN (EC 3.1.3.7), encoded by gva:HMPREF0424_0442 or kst:KSMBR1_2007 or dal:Dalk_2742.
- 2 K+ [extracellular] + H2O [extracellular] + ATP [cytosol] + 3 Na+ [extracellular] <-> ADP [cytosol] + Phosphate [cytosol] + H+ [cytosol] + 2 K+ [cytosol] + 3 Na+ [cytosol]. Sodium Pump (EC 3.6.3.9, 7.2.2.l), no gene assigned.
- dATP + 0.5 dCTP + TTP + 0.5 dGTP + 4 ATP + H2O -> DNA replication + 4 ADP + 4 Phosphate + PPi in the cytosol. DNA replication, no gene assigned.
- H+ + Glycerol-3-phosphate + Palmitoyl-CoA <-> CoA + 1-hexadecanoyl-sn-glycerol 3-phosphate in the cytosol. Glycerol-3-Phosphate: Acyl-Coa Acyltransferase (16:0) (EC 2.3.1.15), no gene assigned.

Genes: soi:I872_08150, rpe:RPE_1761, gak:X907_0578, azt:TSH58p_03810, dto:TOL2_C38020, ccro:CMC5_067180, pcay:FRD00_28285, mbu:Mbur_1899, gva:HMPREF0424_0609, cth:Cthe_0605, aur:HMPREF9243_1865, lbh:Lbuc_2119, gva:HMPREF0424_1199, gva:HMPREF0424_0549, gva:HMPREF0424_0640, pfla:Pflav_073950, gva:HMPREF0424_0913, gva:HMPREF0424_0462, lacy:A4V08_23345, gva:HMPREF0424_1179, mro:MROS_1678, gva:HMPREF0424_1343, gva:HMPREF0424_0185, gva:HMPREF0424_0442, kst:KSMBR1_2007, dal:Dalk_2742, lagg:B0E33_10030, gva:HMPREF0424_0615, lmh:LMHCC_1455, gva:HMPREF0424_1119, gva:HMPREF0424_1043, noa:BKM31_32915, chu:CHU_2535, rhj:HZY79_12550